# Biotin metabolism - Klebsiella pneumoniae blaNDM-1
KEGG pathway kpb00780
Organism: Klebsiella pneumoniae blaNDM-1 (Prokaryotes > Bacteria > Enterobacteria > Klebsiella)
Projected from a reference pathway through KEGG orthologs, so not all of it need apply to this organism.
Class: Metabolism > Metabolism of cofactors and vitamins

Biotin (vitamin H or vitamin B7) is the essential cofactor of biotin-dependent carboxylases, such as pyruvate carboxylase and acetyl-CoA carboxylase. Mammals cannot synthesize biotin, while in bacteria, fungi, and plants it is synthesized from pimelate thioester through different pathways. In E. coli and many organisms, pimelate thioester is derived from malonyl-ACP. The pathway starts with the methylation to malonyl-ACP methyl ester, followed by the fatty acid chain elongation cycle to form pimeloyl-ACP methyl ester, which is then demethylated to form pimeloyl-ACP. Pimeloyl-ACP is converted to biotin through the final four steps in the biotin bicyclic ring assembly, which are conserved among biotin-producing organisms. In B. subtilis, biotin is derived from pimeloyl-ACP formed by oxidative cleavage of long-chain acyl-ACPs. Some bacteria synthesize biotin from pimeloyl-CoA derived from pimelate. Biotin is covalently attached to biotin-dependent carboxylase by biotin protein ligase, also known as holocarboxylase synthase in mammals, to form an active holocarboxylase. After degradation of the biotinylated carboxylase into biocytin, it is further degraded by biotinidase to release free biotin, which is recycled in holocarboxylase synthesis. Biotin is catabolized by beta-oxidation of the valeric acid side chain or oxidation of sulfur in the heterocyclic ring.

Pimeloyl-ACP biosynthesis, BioC-BioH pathway, malonyl-ACP => pimeloyl-ACP (module M00572, complete in this genome):
1. Malonyl-[acyl-carrier protein] => Malonyl-[acp] methyl ester. S-Adenosyl-L-methionine + Malonyl-[acyl-carrier protein] <=> S-Adenosyl-L-homocysteine + Malonyl-[acp] methyl ester (R09543, EC 2.1.1.197). Catalysed by malonyl-CoA O-methyltransferase: FH42_25030.
2. Malonyl-[acp] methyl ester => 3-Ketoglutaryl-[acp] methyl ester. Malonyl-[acp] methyl ester + Malonyl-[acyl-carrier protein] <=> 3-Ketoglutaryl-[acp] methyl ester + CO2 + Acyl-carrier protein (R10115, EC 2.3.1.179, 2.3.1.41). Catalysed by 3-oxoacyl-[acyl-carrier-protein] synthase I: FH42_09680; 3-oxoacyl-[acyl-carrier-protein] synthase II: FH42_04920, FH42_01315.
3. 3-Ketoglutaryl-[acp] methyl ester => 3-Hydroxyglutaryl-[acp] methyl ester. 3-Ketoglutaryl-[acp] methyl ester + NADPH + H+ <=> 3-Hydroxyglutaryl-[acp] methyl ester + NADP+ (R10116, EC 1.1.1.100). Catalysed by 3-oxoacyl-[acyl-carrier protein] reductase: FH42_04490, FH42_22175, fabG (FH42_01305), FH42_24130.
4. 3-Hydroxyglutaryl-[acp] methyl ester => Enoylglutaryl-[acp] methyl ester. 3-Hydroxyglutaryl-[acp] methyl ester <=> Enoylglutaryl-[acp] methyl ester + H2O (R10117, EC 4.2.1.59). Catalysed by 3-hydroxyacyl-[acyl-carrier-protein] dehydratase: FH42_21810.
5. Enoylglutaryl-[acp] methyl ester => Glutaryl-[acp] methyl ester. Enoylglutaryl-[acp] methyl ester + NADPH + H+ <=> Glutaryl-[acp] methyl ester + NADP+ (R10118, EC 1.3.1.10). Catalysed by enoyl-[acyl-carrier protein] reductase I: FH42_02315.
6. Glutaryl-[acp] methyl ester => 3-Ketopimeloyl-[acp] methyl ester. Glutaryl-[acp] methyl ester + Malonyl-[acyl-carrier protein] <=> 3-Ketopimeloyl-[acp] methyl ester + CO2 + Acyl-carrier protein (R10119, EC 2.3.1.179, 2.3.1.41). Catalysed by 3-oxoacyl-[acyl-carrier-protein] synthase I: FH42_09680; 3-oxoacyl-[acyl-carrier-protein] synthase II: FH42_04920, FH42_01315.
7. 3-Ketopimeloyl-[acp] methyl ester => 3-Hydroxypimeloyl-[acp] methyl ester. 3-Ketopimeloyl-[acp] methyl ester + NADPH + H+ <=> 3-Hydroxypimeloyl-[acp] methyl ester + NADP+ (R10120, EC 1.1.1.100). Catalysed by 3-oxoacyl-[acyl-carrier protein] reductase: FH42_04490, FH42_22175, fabG, FH42_24130.
8. 3-Hydroxypimeloyl-[acp] methyl ester => Enoylpimeloyl-[acp] methyl ester. 3-Hydroxypimeloyl-[acp] methyl ester <=> Enoylpimeloyl-[acp] methyl ester + H2O (R10121, EC 4.2.1.59). Catalysed by 3-hydroxyacyl-[acyl-carrier-protein] dehydratase: FH42_21810.
9. Enoylpimeloyl-[acp] methyl ester => Pimeloyl-[acyl-carrier protein] methyl ester. Enoylpimeloyl-[acp] methyl ester + NADPH + H+ <=> Pimeloyl-[acyl-carrier protein] methyl ester + NADP+ (R10122, EC 1.3.1.10). Catalysed by enoyl-[acyl-carrier protein] reductase I: FH42_02315.
10. Pimeloyl-[acyl-carrier protein] methyl ester => Pimeloyl-[acyl-carrier protein]. Pimeloyl-[acyl-carrier protein] methyl ester + H2O <=> Pimeloyl-[acyl-carrier protein] + Methanol (R09725, EC 3.1.1.85). Catalysed by pimeloyl-[acyl-carrier protein] methyl ester esterase: FH42_15240.

Biotin biosynthesis, pimeloyl-ACP/CoA => biotin (module M00123, complete in this genome):
1. Pimeloyl-[acyl-carrier protein] => 8-Amino-7-oxononanoate. Pimeloyl-[acyl-carrier protein] + L-Alanine <=> 8-Amino-7-oxononanoate + Acyl-carrier protein + CO2 (R10124, EC 2.3.1.47). Catalysed by 8-amino-7-oxononanoate synthase: FH42_25025.
2. New starting compound: Pimeloyl-CoA => 8-Amino-7-oxononanoate. Pimeloyl-CoA + L-Alanine <=> 8-Amino-7-oxononanoate + CoA + CO2 (R03210, EC 2.3.1.47). Catalysed by 8-amino-7-oxononanoate synthase: FH42_25025.
3. 8-Amino-7-oxononanoate => 7,8-Diaminononanoate. S-Adenosyl-L-methionine + 8-Amino-7-oxononanoate <=> S-Adenosyl-4-methylthio-2-oxobutanoate + 7,8-Diaminononanoate (R03231, EC 2.6.1.62). Catalysed by adenosylmethionine---8-amino-7-oxononanoate aminotransferase: FH42_25015.
4. 7,8-Diaminononanoate => Dethiobiotin. ATP + 7,8-Diaminononanoate + CO2 <=> ADP + Orthophosphate + Dethiobiotin (R03182, EC 6.3.3.3). Catalysed by dethiobiotin synthetase: FH42_03785, bioD (FH42_25035).
5. Dethiobiotin => Biotin. Dethiobiotin + Sulfur donor + 2 S-Adenosyl-L-methionine + 2 e- + 2 H+ <=> Biotin + 2 L-Methionine + 2 5'-Deoxyadenosine (R01078, EC 2.8.1.6). Catalysed by biotin synthase: FH42_25020.

Further reactions:
* 8-Amino-7-(carboxyamino)nonanoate => Dethiobiotin. 8-Amino-7-(carboxyamino)nonanoate + ATP <=> Dethiobiotin + ADP + Orthophosphate (R12934, EC 6.3.3.3). Catalysed by dethiobiotin synthetase: FH42_03785, bioD.
* Biotin => Biotinyl-5'-AMP. ATP + Biotin <=> Diphosphate + Biotinyl-5'-AMP (R01074, EC 6.3.4.15). Catalysed by BirA family transcriptional regulator, biotin operon repressor / biotin---[acetyl-CoA-carboxylase] ligase: FH42_18120.
* Biotinyl-5'-AMP => Holo-[carboxylase]. Biotinyl-5'-AMP + Apo-[carboxylase] <=> AMP + Holo-[carboxylase] (R05145, EC 6.3.4.15). Catalysed by BirA family transcriptional regulator, biotin operon repressor / biotin---[acetyl-CoA-carboxylase] ligase: FH42_18120.
* Biotin sulfoxide => Biotin. Biotin sulfoxide + NADPH + H+ <=> Biotin + NADP+ + H2O (R10127, EC 1.-.-.-). Catalysed by biotin/methionine sulfoxide reductase: FH42_15880, FH42_24250.

Compounds on the reference map, across all species:
L-Lysine; Urea; Biotin; 7,8-Diaminononanoate; Pimeloyl-CoA; 8-Amino-7-oxononanoate; Malonyl-[acyl-carrier protein]; Biotinyl-CoA; Dethiobiotin; Pimelate; Biocytin; Biotinyl-5'-AMP; Holo-[carboxylase]; Malonyl-[acp] methyl ester; Pimeloyl-[acyl-carrier protein]; Pimeloyl-[acyl-carrier protein] methyl ester; 3-Ketoglutaryl-[acp] methyl ester; 3-Hydroxyglutaryl-[acp] methyl ester; Enoylglutaryl-[acp] methyl ester; Glutaryl-[acp] methyl ester; 3-Ketopimeloyl-[acp] methyl ester; 3-Hydroxypimeloyl-[acp] methyl ester; Enoylpimeloyl-[acp] methyl ester; Bisnorbiotin; Tetranorbiotin; Biotin sulfoxide; Biotin sulfone; Long-chain acyl-[acyl-carrier protein]; 8-Amino-7-(carboxyamino)nonanoate

Modules complete in this genome:
* Biotin biosynthesis, pimeloyl-ACP/CoA => biotin (M00123)
* Pimeloyl-ACP biosynthesis, BioC-BioH pathway, malonyl-ACP => pimeloyl-ACP (M00572)

Related pathways:
* Fatty acid biosynthesis; Lysine degradation
